Metabolic pathways - Cricetulus griseus (Chinese hamster) (part 11 of 15)
KEGG pathway cge01100
Organism: Cricetulus griseus (Chinese hamster) (Eukaryotes > Animals > Mammals > Rodents)
Projected from a reference pathway through KEGG orthologs, so not all of it need apply to this organism.

Further reactions
- Estriol <=> 16alpha-Hydroxyestrone. Estriol + NAD+ <=> 16alpha-Hydroxyestrone + NADH + H+ (R04681, EC 1.1.1.62). Catalysed by 17beta-estradiol 17-dehydrogenase: Hsd17b1; 17beta-estradiol 17-dehydrogenase / very-long-chain 3-oxoacyl-CoA reductase: Hsd17b12; 17beta-estradiol 17-dehydrogenase / 3alpha(17beta)-hydroxysteroid dehydrogenase (NAD+): Hsd17b2; 17beta-estradiol 17-dehydrogenase / all-trans-retinol dehydrogenase (NAD+) / 3alpha(17beta)-hydroxysteroid dehydrogenase (NAD+): 100762147; 17beta-estradiol 17-dehydrogenase / 3alpha(17beta)-hydroxysteroid dehydrogenase (NAD+) / 3-oxoacyl-[acyl-carrier protein] reductase alpha subunit: Hsd17b8; 17beta-estradiol 17-dehydrogenase / 3beta-hydroxysteroid 3-dehydrogenase: Hsd17b7.
- Estriol <=> 16alpha-Hydroxyestrone. Estriol + NADP+ <=> 16alpha-Hydroxyestrone + NADPH + H+ (R04682, EC 1.1.1.62). Catalysed by 17beta-estradiol 17-dehydrogenase: Hsd17b1; 17beta-estradiol 17-dehydrogenase / very-long-chain 3-oxoacyl-CoA reductase: Hsd17b12; 17beta-estradiol 17-dehydrogenase / 3alpha(17beta)-hydroxysteroid dehydrogenase (NAD+): Hsd17b2; 17beta-estradiol 17-dehydrogenase / all-trans-retinol dehydrogenase (NAD+) / 3alpha(17beta)-hydroxysteroid dehydrogenase (NAD+): 100762147; 17beta-estradiol 17-dehydrogenase / 3alpha(17beta)-hydroxysteroid dehydrogenase (NAD+) / 3-oxoacyl-[acyl-carrier protein] reductase alpha subunit: Hsd17b8; 17beta-estradiol 17-dehydrogenase / 3beta-hydroxysteroid 3-dehydrogenase: Hsd17b7.
- Estrone <=> Estradiol-17beta. Estradiol-17beta + NADP+ <=> Estrone + NADPH + H+ (R02353, EC 1.1.1.51, 1.1.1.62). Catalysed by 17beta-estradiol 17-dehydrogenase: Hsd17b1; aldo-keto reductase family 1 member C3: 100768090, 100768376; 17beta-estradiol 17-dehydrogenase / very-long-chain 3-oxoacyl-CoA reductase: Hsd17b12; 17beta-estradiol 17-dehydrogenase / 3alpha(17beta)-hydroxysteroid dehydrogenase (NAD+): Hsd17b2; 17beta-estradiol 17-dehydrogenase / all-trans-retinol dehydrogenase (NAD+) / 3alpha(17beta)-hydroxysteroid dehydrogenase (NAD+): 100762147; 17beta-estradiol 17-dehydrogenase / 3alpha(17beta)-hydroxysteroid dehydrogenase (NAD+) / 3-oxoacyl-[acyl-carrier protein] reductase alpha subunit: Hsd17b8; 17beta-estradiol 17-dehydrogenase / 3beta-hydroxysteroid 3-dehydrogenase: Hsd17b7.
- Estrone <=> 16alpha-Hydroxyestrone. Estrone + H+ + Oxygen + NADPH <=> 16alpha-Hydroxyestrone + NADP+ + H2O (R02356, EC 1.14.14.1). Catalysed by cytochrome P450 family 3 subfamily A: 100766524, 100767391, 100773059, 100773351.
- Thymine <=> Thymidine. Thymidine + Orthophosphate <=> Thymine + 2-Deoxy-D-ribose 1-phosphate (R01570, EC 2.4.2.4). Catalysed by thymidine phosphorylase: Tymp (100757152).
- Thymidine <=> dTMP. ATP + Thymidine <=> ADP + dTMP (R01567, EC 2.7.1.21). Catalysed by thymidine kinase: Tk1 (100689285), Tk2 (100766785).
- dTMP <=> dTDP. dTDP + H2O <=> dTMP + Orthophosphate (R02092, EC 3.6.1.5). Catalysed by apyrase: Entpd8, Entpd1, Entpd3.
- dTDP <=> dTTP. dTTP + H2O <=> dTDP + Orthophosphate (R02095, EC 3.6.1.5). Catalysed by apyrase: Entpd8, Entpd1, Entpd3.
- dTTP <=> dTMP. dTTP + H2O <=> dTMP + Diphosphate (R11323, EC 3.6.1.9). Catalysed by ectonucleotide pyrophosphatase/phosphodiesterase family member 1/3: Enpp1, Enpp3.
- Thymidine <=> dTMP. dTMP + H2O <=> Thymidine + Orthophosphate (R01569, EC 3.1.3.5, 3.1.3.89). Catalysed by 5'-nucleotidase: 100753248, Nt5c1b, Nt5c2, Nt5m, Nt5c1a; 5'-deoxynucleotidase: Hddc2; 5'-nucleotidase: Nt5e.
- iGb3-Cer + UDP-N-acetyl-D-galactosamine <=> iGb4-Cer. UDP-N-acetyl-D-galactosamine + iGb3-Cer <=> UDP + iGb4-Cer (R11321, EC 2.4.1.79). Catalysed by galactosylgalactosylglucosylceramide beta-D-acetylgalactosaminyltransferase: B3galnt1.
- iGb4-Cer + UDP-N-acetyl-D-galactosamine <=> (Gal)2 (GalNAc)2 (Glc)1 (Cer)1. UDP-N-acetyl-D-galactosamine + iGb4-Cer <=> UDP + G02977 (R11322, EC 2.4.1.88). Catalysed by globoside alpha-N-acetylgalactosaminyltransferase: Gbgt1 (100771256).
- Thomsen-Friedenreich antigen <=> Sialyl T antigen. CMP-N-acetylneuraminate + Thomsen-Friedenreich antigen <=> CMP + Sialyl T antigen (R05913, EC 2.4.3.4). Catalysed by beta-galactoside alpha-2,3-sialyltransferase (sialyltransferase 4A): 113830645; beta-galactoside alpha-2,3-sialyltransferase (sialyltransferase 4B): St3gal2 (100767717).
- Sialyl T antigen <=> (Gal)1 (GalNAc)1 (Neu5Ac)2 (Ser/Thr)1. CMP-N-acetylneuraminate + Sialyl T antigen <=> CMP + G00027 (R05914, EC 2.4.3.3, 2.4.3.7). Catalysed by N-acetylgalactosaminide alpha-2,6-sialyltransferase (sialyltransferase 7C): St6galnac3 (100762285); N-acetylgalactosaminide alpha-2,6-sialyltransferase (sialyltransferase 7D): St6galnac4 (100759065); alpha-N-acetylgalactosaminide alpha-2,6-sialyltransferase (sialyltransferase 7A): 100763224, 113836687; alpha-N-acetylgalactosaminide alpha-2,6-sialyltransferase (sialyltransferase 7B): 113836690.
- (GalNAc)1 (GlcNAc)1 (Ser/Thr)1 <=> (Gal)1 (GalNAc)1 (GlcNAc)1 (Ser/Thr)1. UDP-D-galactose + G00031 <=> UDP + G00032 (R07628, EC 2.4.1.-). Catalysed by beta-1,4-galactosyltransferase 5: B4galt5.
- Biotin <=> Biotinyl-5'-AMP. ATP + Biotin <=> Diphosphate + Biotinyl-5'-AMP (R01074, EC 6.3.4.10, 6.3.4.11, 6.3.4.15, 6.3.4.9). Catalysed by biotin---protein ligase: Hlcs (100752840).
- Biotinyl-5'-AMP <=> Holo-[carboxylase]. Biotinyl-5'-AMP + Apo-[carboxylase] <=> AMP + Holo-[carboxylase] (R05145, EC 6.3.4.10, 6.3.4.11, 6.3.4.15, 6.3.4.9). Catalysed by biotin---protein ligase: Hlcs.
- HCO3- <=> CO2. HCO3- + H+ <=> CO2 + H2O (R10092, EC 4.2.1.1). Catalysed by carbonic anhydrase: 100752607, Ca5a (100755419), Ca9 (100756257), Ca14 (100760677), Ca8 (100765172), Ca5b (100768750), Ca7 (100769849), Ca13 (100771949), Ca1 (100772227), Ca12 (100772435), Ca3 (100774549); carbonic anhydrase 2: Ca2 (100774844); carbonic anhydrase 4: Ca4 (100760390).
- Starch <=> alpha-D-Glucose. Starch + H2O <=> D-Glucose + Starch (R01790, EC 3.2.1.3). Catalysed by maltase-glucoamylase: Mgam, Mgam2.
- Starch <=> Dextrin. Starch <=> Dextrin + Maltose (R02112, EC 3.2.1.1). Catalysed by alpha-amylase: 100766318, 100767001.
- Maltodextrin <=> Maltose. Maltodextrin + H2O <=> Maltose (R11262, EC 3.2.1.1). Catalysed by alpha-amylase: 100766318, 100767001.
- Maltose <=> D-Glucose. Maltose + H2O <=> 2 D-Glucose (R00028, EC 3.2.1.20). Catalysed by maltase-glucoamylase: Mgam, Mgam2; lysosomal alpha-glucosidase: Gaa; neutral alpha-glucosidase C: Ganc.
- S-Adenosyl-L-homocysteine <=> S-Adenosyl-L-methionine. S-Adenosyl-L-methionine + Glycine <=> S-Adenosyl-L-homocysteine + Sarcosine (R00367, EC 2.1.1.20). Catalysed by glycine N-methyltransferase: 100769585.
- 6-Pyruvoyltetrahydropterin <=> 6-Lactoyl-5,6,7,8-tetrahydropterin. 6-Lactoyl-5,6,7,8-tetrahydropterin + NADP+ <=> 6-Pyruvoyltetrahydropterin + NADPH + H+ (R04285, EC 1.1.1.184, 1.1.1.21). Catalysed by aldehyde reductase: Akr1b8, Akr1b1, 100757262, 100758120; carbonyl reductase 1: Chcr1 (100689019), Chcr2 (100689020), 100752270, 100753466, 113835641.
- 6-Lactoyl-5,6,7,8-tetrahydropterin <=> Tetrahydrobiopterin. Tetrahydrobiopterin + NADP+ <=> 6-Lactoyl-5,6,7,8-tetrahydropterin + NADPH + H+ (R01813, EC 1.1.1.153). Catalysed by sepiapterin reductase: Spr.
- Tetrahydrobiopterin <=> Dihydrobiopterin. Dihydrobiopterin + NADH + H+ <=> Tetrahydrobiopterin + NAD+ (R01793, EC 1.5.1.34). Catalysed by dihydropteridine reductase: Qdpr (100769495).
- 7,8-Dihydrobiopterin <=> Sepiapterin. 7,8-Dihydrobiopterin + NADP+ <=> Sepiapterin + NADPH + H+ (R02975, EC 1.1.1.153, 1.1.1.184). Catalysed by sepiapterin reductase: Spr; carbonyl reductase 1: Chcr1, Chcr2, 100752270, 100753466, 113835641.
- Tetrahydrobiopterin <=> Dihydrobiopterin. Dihydrobiopterin + NADPH + H+ <=> Tetrahydrobiopterin + NADP+ (R01794, EC 1.5.1.34). Catalysed by dihydropteridine reductase: Qdpr.
- Tetrahydrobiopterin <=> 4a-Hydroxytetrahydrobiopterin. L-Phenylalanine + Tetrahydrobiopterin + Oxygen <=> L-Tyrosine + 4a-Hydroxytetrahydrobiopterin (R07211, EC 1.14.16.1). Catalysed by phenylalanine-4-hydroxylase: Pah.
- 4a-Hydroxytetrahydrobiopterin <=> Dihydrobiopterin. 4a-Hydroxytetrahydrobiopterin <=> Dihydrobiopterin + H2O (R04734, EC 4.2.1.96). Catalysed by 4a-hydroxytetrahydrobiopterin dehydratase: Pcbd2 (100762703), Pcbd1 (100767749).
- Tetrahydrobiopterin <=> 4a-Hydroxytetrahydrobiopterin. L-Tryptophan + Tetrahydrobiopterin + Oxygen <=> 5-Hydroxy-L-tryptophan + 4a-Hydroxytetrahydrobiopterin (R07213, EC 1.14.16.4). Catalysed by tryptophan 5-monooxygenase: Tph2, Tph1.
- Tetrahydrobiopterin <=> 6-(1'-Hydroxy-2'-oxopropyl)-tetrahydropterin. Tetrahydrobiopterin + NADP+ <=> 6-(1'-Hydroxy-2'-oxopropyl)-tetrahydropterin + NADPH + H+ (R11764, EC 1.1.1.21). Catalysed by aldehyde reductase: Akr1b8, Akr1b1, 100757262, 100758120.
- 6-(1'-Hydroxy-2'-oxopropyl)-tetrahydropterin <=> 6-Pyruvoyltetrahydropterin. 6-(1'-Hydroxy-2'-oxopropyl)-tetrahydropterin + NADP+ <=> 6-Pyruvoyltetrahydropterin + NADPH + H+ (R11763, EC 1.1.1.153, 1.1.1.213). Catalysed by sepiapterin reductase: Spr; aldo-keto reductase family 1 member C3: 100768090, 100768376.
- Tetrahydrobiopterin <=> 7,8-Dihydrobiopterin. Tetrahydrobiopterin + NADP+ <=> 7,8-Dihydrobiopterin + NADPH + H+ (R11765, EC 1.5.1.3). Catalysed by dihydrofolate reductase: Dhfr.
- Naringenin <=> Naringenin 7-O-beta-D-glucoside. Naringenin 7-O-beta-D-glucoside + H2O <=> Naringenin + beta-D-Glucose (R13081, EC 3.2.1.21). Catalysed by beta-glucosidase: 100757820.
- N-Acetylneuraminate <=> N-Acetyl-D-mannosamine. N-Acetylneuraminate <=> N-Acetyl-D-mannosamine + Pyruvate (R01811, EC 4.1.3.3). Catalysed by N-acetylneuraminate lyase: Npl (100766218).
- Tyramine <=> 4-Hydroxyphenylacetaldehyde. Tyramine + H2O + Oxygen <=> 4-Hydroxyphenylacetaldehyde + Ammonia + Hydrogen peroxide (R02382, EC 1.4.3.21, 1.4.3.4). Catalysed by monoamine oxidase: Maob, 100760815; primary-amine oxidase: Aoc2, Aoc3.
- Very-long-chain acyl-CoA <=> Very-long-chain trans-2,3-dehydroacyl-CoA. Very-long-chain acyl-CoA + NADP+ <=> Very-long-chain trans-2,3-dehydroacyl-CoA + NADPH + H+ (R10828, EC 1.3.1.93). Catalysed by very-long-chain enoyl-CoA reductase: Tecr (100761652).
- 1,3-Diaminopropane <=> 3-Aminopropanal. 1,3-Diaminopropane + Oxygen + H2O <=> 3-Aminopropanal + Ammonia + Hydrogen peroxide (R03139, EC 1.4.3.21). Catalysed by primary-amine oxidase: Aoc2, Aoc3.
- (S)-4-Hydroxymandelonitrile <=> Dhurrin. Dhurrin + H2O <=> (S)-4-Hydroxymandelonitrile + beta-D-Glucose (R10035, EC 3.2.1.21). Catalysed by beta-glucosidase: 100757820.
- Sphinganine <=> Sphinganine 1-phosphate. ATP + Sphinganine <=> ADP + Sphinganine 1-phosphate (R02976, EC 2.7.1.91). Catalysed by sphingosine kinase: Sphk1, Sphk2.
- Sphinganine 1-phosphate <=> Ethanolamine phosphate. Sphinganine 1-phosphate <=> Ethanolamine phosphate + Hexadecanal (R02464, EC 4.1.2.27). Catalysed by sphinganine-1-phosphate aldolase: Sgpl1.
- Ethanolamine phosphate <=> Acetaldehyde. Ethanolamine phosphate + H2O <=> Acetaldehyde + Ammonia + Orthophosphate (R00748, EC 4.2.3.2). Catalysed by ethanolamine-phosphate phospho-lyase: Etnppl (100753688).
- Sphinganine <=> Dihydroceramide. Dihydroceramide + H2O <=> Fatty acid + Sphinganine (R06518, EC 3.5.1.23). Catalysed by dihydroceramidase: Acer3 (100766923); acid ceramidase: Asah1.
- Sphinganine <=> Sphinganine 1-phosphate. Sphinganine 1-phosphate + H2O <=> Sphinganine + Orthophosphate (R06520, EC 3.1.3.4). Catalysed by phospholipid phosphatase: Plpp1, Plpp2, Plpp3; sphingosine-1-phosphate phosphatase 1: Sgpp1 (100766871); sphingosine-1-phosphate phosphotase 2: Sgpp2 (100760822).
- Phytosphingosine <=> Phytoceramide. Phytoceramide + H2O <=> Fatty acid + Phytosphingosine (R06528, EC 3.5.1.23). Catalysed by acid ceramidase: Asah1.
- N-Acylsphingosine <=> Ceramide 1-phosphate. ATP + N-Acylsphingosine <=> ADP + Ceramide 1-phosphate (R01495, EC 2.7.1.138). Catalysed by ceramide kinase: Cerk (100763715).
- N-Acylsphingosine <=> Sphingosine. Acyl-CoA + Sphingosine <=> CoA + N-Acylsphingosine (R01496, EC 2.3.1.291, 2.3.1.297, 2.3.1.298, 2.3.1.299). Catalysed by sphingoid base N-stearoyltransferase: Cers1; sphingoid base N-palmitoyltransferase: Cers6, Cers5; very-long-chain ceramide synthase: Cers4, Cers2; very-long-chain ceramide synthase / ultra-long-chain ceramide synthase: Cers3.
- Sphingosine <=> Psychosine. UDP-alpha-D-galactose + Sphingosine <=> UDP + Psychosine (R01928, EC 2.4.1.47). Catalysed by ceramide galactosyltransferase: 100772408.
- Sphingosine <=> Sphingosine 1-phosphate. Sphingosine 1-phosphate + H2O <=> Sphingosine + Orthophosphate (R06521, EC 3.1.3.4). Catalysed by phospholipid phosphatase: Plpp1, Plpp2, Plpp3; sphingosine-1-phosphate phosphatase 1: Sgpp1; sphingosine-1-phosphate phosphotase 2: Sgpp2.
- Sphingosine <=> Psychosine. Psychosine + H2O <=> D-Galactose + Sphingosine (R13179, EC 3.2.1.46). Catalysed by galactosylceramidase: Galc (100751905).
- N-Acylsphingosine <=> Glucosylceramide. Glucosylceramide + H2O <=> D-Glucose + N-Acylsphingosine (R01498, EC 3.2.1.45). Catalysed by glucosylceramidase: Gba1 (100756635); non-lysosomal glucosylceramidase: Gba2 (100772646).
- N-Acylsphingosine <=> Sphingomyelin. Sphingomyelin + H2O <=> N-Acylsphingosine + Choline phosphate (R02541, EC 3.1.4.12). Catalysed by sphingomyelin phosphodiesterase: Smpd1 (100760557); sphingomyelin phosphodiesterase 2: Smpd2 (100771550); sphingomyelin phosphodiesterase 3: Smpd3 (100755276); sphingomyelin phosphodiesterase 4: Smpd4 (100753418); ectonucleotide pyrophosphatase/phosphodiesterase family member 7: Enpp7 (100755684).
- N-Acylsphingosine <=> Galactosylceramide. Galactosylceramide + H2O <=> D-Galactose + N-Acylsphingosine (R03617, EC 3.2.1.46). Catalysed by galactosylceramidase: Galc.
- Galactosylceramide <=> GM4. Galactosylceramide + N-Acetylneuraminate <=> GM4 + H2O (R04018, EC 3.2.1.18). Catalysed by sialidase-1: Neu1 (100689373); sialidase-2/3/4: Neu3 (100689090), Neu2 (100689301), Neu4 (100774175).
- Galactosylceramide <=> Sulfatide. Sulfatide + H2O <=> Galactosylceramide + Sulfate (R04856, EC 3.1.6.8). Catalysed by arylsulfatase A: Arsa (100754567).
- N-Acylsphingosine <=> Ceramide 1-phosphate. Ceramide 1-phosphate + H2O <=> N-Acylsphingosine + Orthophosphate (R06522, EC 3.1.3.4). Catalysed by phospholipid phosphatase: Plpp1, Plpp2, Plpp3; sphingosine-1-phosphate phosphatase 1: Sgpp1; sphingosine-1-phosphate phosphotase 2: Sgpp2.
- N-Acylsphingosine <=> Sphingomyelin. N-Acylsphingosine + Phosphatidylcholine <=> Sphingomyelin + 1,2-Diacyl-sn-glycerol (R08969, EC 2.7.8.27). Catalysed by sphingomyelin synthase / ceramide phosphoethanolamine synthase / phosphatidylethanolamine phospholipase C: Sgms2 (100760913), Sgms1 (100766719).
- S-(Hydroxymethyl)glutathione <=> S-Formylglutathione. S-(Hydroxymethyl)glutathione + NAD+ <=> S-Formylglutathione + NADH + H+ (R06983, EC 1.1.1.284). Catalysed by S-(hydroxymethyl)glutathione dehydrogenase / alcohol dehydrogenase: Adh5.
- S-Formylglutathione <=> Formate. S-Formylglutathione + H2O <=> Formate + Glutathione (R00527, EC 3.1.2.12). Catalysed by S-formylglutathione hydrolase: Esd (100774799).
- (GlcNAc)2 (Man)5 (Asn)1 <=> (GlcNAc)3 (Man)5 (Asn)1. UDP-N-acetyl-D-glucosamine + G00012 <=> UDP + G00013 (R05983, EC 2.4.1.101). Catalysed by alpha-1,3-mannosyl-glycoprotein beta-1,2-N-acetylglucosaminyltransferase: Mgat1 (100682529).
- (GalNAc)2 (GlcA)1 (S)2 <=> DWA-2. G12336 + H2O <=> DWA-2 + N-Acetylgalactosamine 4-sulfate (R07825, EC 3.2.1.35). Catalysed by hyaluronoglucosaminidase: Hyal2, Hyal1, Hyal3, Hyal4, 100759710, 100759996, 100760289.
- Molybdoenzyme molybdenum cofactor <=> Thio-molybdenum cofactor. Molybdoenzyme molybdenum cofactor + L-Cysteine + Reduced acceptor + H+ <=> Thio-molybdenum cofactor + L-Alanine + H2O + Acceptor (R11583, EC 2.8.1.9). Catalysed by molybdenum cofactor sulfurtransferase: 113834026.
- Dopamine <=> 3,4-Dihydroxyphenylacetaldehyde. Dopamine + H2O + Oxygen <=> 3,4-Dihydroxyphenylacetaldehyde + Ammonia + Hydrogen peroxide (R04300, EC 1.4.3.21, 1.4.3.4). Catalysed by monoamine oxidase: Maob, 100760815; primary-amine oxidase: Aoc2, Aoc3.
- Dopamine <=> 3-Methoxytyramine. S-Adenosyl-L-methionine + Dopamine <=> S-Adenosyl-L-homocysteine + 3-Methoxytyramine (R04301, EC 2.1.1.6). Catalysed by catechol O-methyltransferase: 100751123, Comt (100770626).
- 3-Methoxytyramine <=> 3-Methoxy-4-hydroxyphenylacetaldehyde. 3-Methoxytyramine + H2O + Oxygen <=> 3-Methoxy-4-hydroxyphenylacetaldehyde + Hydrogen peroxide + Ammonia (R04890, EC 1.4.3.4). Catalysed by monoamine oxidase: Maob, 100760815.
- 3-Methoxy-4-hydroxyphenylacetaldehyde <=> Homovanillate. 3-Methoxy-4-hydroxyphenylacetaldehyde + NAD+ + H2O <=> Homovanillate + NADH + H+ (R04888, EC 1.2.1.5). Catalysed by aldehyde dehydrogenase (NAD(P)+): 100755596, 100757371, Aldh3b2.
- Homovanillate <=> 3,4-Dihydroxyphenylacetate. S-Adenosyl-L-methionine + 3,4-Dihydroxyphenylacetate <=> S-Adenosyl-L-homocysteine + Homovanillate (R03304, EC 2.1.1.6). Catalysed by catechol O-methyltransferase: 100751123, Comt.
- 3-Methoxy-4-hydroxyphenylacetaldehyde <=> Homovanillate. 3-Methoxy-4-hydroxyphenylacetaldehyde + NADP+ + H2O <=> Homovanillate + NADPH + H+ (R04889, EC 1.2.1.5). Catalysed by aldehyde dehydrogenase (NAD(P)+): 100755596, 100757371, Aldh3b2.
- gamma-L-Glutamyl-L-cysteine <=> 5-Oxoproline + L-Cysteine (R02743, EC 4.3.2.9). Catalysed by gamma-glutamylcyclotransferase: Ggct (100774679).
- 5-Oxoproline <=> L-Glutamate. ATP + 5-Oxoproline + 2 H2O <=> ADP + Orthophosphate + L-Glutamate (R00251, EC 3.5.2.9). Catalysed by 5-oxoprolinase (ATP-hydrolysing): Oplah (100752451).
- Propanoate <=> Propanoyl-CoA. ATP + Propanoate + CoA <=> AMP + Diphosphate + Propanoyl-CoA (R00925, EC 6.2.1.1, 6.2.1.17). Catalysed by acetyl-CoA synthetase: Acss2, Acss1; propionyl-CoA synthetase: Acss3 (100772576).
- D-Tagatose 6-phosphate <=> D-Tagatose 1,6-bisphosphate. D-Tagatose 6-phosphate + ATP <=> D-Tagatose 1,6-bisphosphate + ADP (R03236, EC 2.7.1.11). Catalysed by 6-phosphofructokinase 1: Pfkp, Pfkm, Pfkl.
- D-Tagatose 6-phosphate <=> D-Tagatose 1,6-bisphosphate. CTP + D-Tagatose 6-phosphate <=> CDP + D-Tagatose 1,6-bisphosphate (R03237, EC 2.7.1.11). Catalysed by 6-phosphofructokinase 1: Pfkp, Pfkm, Pfkl.
- D-Tagatose 6-phosphate <=> D-Tagatose 1,6-bisphosphate. UTP + D-Tagatose 6-phosphate <=> UDP + D-Tagatose 1,6-bisphosphate (R03238, EC 2.7.1.11). Catalysed by 6-phosphofructokinase 1: Pfkp, Pfkm, Pfkl.
- D-Tagatose 6-phosphate <=> D-Tagatose 1,6-bisphosphate. ITP + D-Tagatose 6-phosphate <=> IDP + D-Tagatose 1,6-bisphosphate (R03239, EC 2.7.1.11). Catalysed by 6-phosphofructokinase 1: Pfkp, Pfkm, Pfkl.
- D-myo-Inositol 1,4,5-trisphosphate <=> 1D-myo-Inositol 1,4-bisphosphate. D-myo-Inositol 1,4,5-trisphosphate + H2O <=> 1D-myo-Inositol 1,4-bisphosphate + Orthophosphate (R03394, EC 3.1.3.56). Catalysed by inositol polyphosphate 5-phosphatase INPP5A: Inpp5a; inositol polyphosphate 5-phosphatase INPP5J/K: Inpp5j, Inpp5k.
- 1D-myo-Inositol 1,4-bisphosphate <=> myo-Inositol 4-phosphate. 1D-myo-Inositol 1,4-bisphosphate + H2O <=> myo-Inositol 4-phosphate + Orthophosphate (R03393, EC 3.1.3.57). Catalysed by inositol polyphosphate 1-phosphatase: 100755639.
- myo-Inositol 4-phosphate <=> myo-Inositol. myo-Inositol 4-phosphate + H2O <=> myo-Inositol + Orthophosphate (R01186, EC 3.1.3.25). Catalysed by myo-inositol-1(or 4)-monophosphatase: Impa1, Impa2.
- D-myo-Inositol 1,4,5-trisphosphate <=> 1D-myo-Inositol 1,3,4,5-tetrakisphosphate. 1D-myo-Inositol 1,3,4,5-tetrakisphosphate + H2O <=> D-myo-Inositol 1,4,5-trisphosphate + Orthophosphate (R03434, EC 3.1.3.62). Catalysed by multiple inositol-polyphosphate phosphatase / 2,3-bisphosphoglycerate 3-phosphatase: Minpp1.
- 1D-myo-Inositol 1,3,4,5-tetrakisphosphate <=> 1D-myo-Inositol 1,3,4-trisphosphate. ATP + 1D-myo-Inositol 1,3,4-trisphosphate <=> ADP + 1D-myo-Inositol 1,3,4,5-tetrakisphosphate (R03428, EC 2.7.1.159). Catalysed by inositol-1,3,4-trisphosphate 5/6-kinase / inositol-tetrakisphosphate 1-kinase: Itpk1.
- D-myo-Inositol 1,4,5-trisphosphate <=> 1D-myo-Inositol 1,4,5,6-tetrakisphosphate. ATP + D-myo-Inositol 1,4,5-trisphosphate <=> ADP + 1D-myo-Inositol 1,4,5,6-tetrakisphosphate (R05800, EC 2.7.1.151). Catalysed by inositol-polyphosphate multikinase: Ipmk.
- 1D-myo-Inositol 1,4,5,6-tetrakisphosphate <=> 1D-myo-Inositol 1,3,4,5,6-pentakisphosphate. ATP + 1D-myo-Inositol 1,4,5,6-tetrakisphosphate <=> ADP + 1D-myo-Inositol 1,3,4,5,6-pentakisphosphate (R05801, EC 2.7.1.151). Catalysed by inositol-polyphosphate multikinase: Ipmk.
- Putrescine <=> 4-Aminobutyraldehyde. Putrescine + Oxygen + H2O <=> 4-Aminobutyraldehyde + Ammonia + Hydrogen peroxide (R01151, EC 1.4.3.22). Catalysed by diamine oxidase: 100763954, 100771382.
- 4-Aminobutyraldehyde <=> 4-Aminobutanoate. 4-Aminobutyraldehyde + NADP+ + H2O <=> 4-Aminobutanoate + NADPH + H+ (R01986, EC 1.2.1.3). Catalysed by aldehyde dehydrogenase (NAD+): 100757658, Aldh1b1, Aldh2, Aldh16a1; aldehyde dehydrogenase family 9 member A1: Aldh9a1; aldehyde dehydrogenase family 7 member A1: Aldh7a1.
- 4-Aminobutyraldehyde <=> 4-Aminobutanoate. 4-Aminobutyraldehyde + NAD+ + H2O <=> 4-Aminobutanoate + NADH + H+ (R02549, EC 1.2.1.3). Catalysed by aldehyde dehydrogenase (NAD+): 100757658, Aldh1b1, Aldh2, Aldh16a1; aldehyde dehydrogenase family 9 member A1: Aldh9a1; aldehyde dehydrogenase family 7 member A1: Aldh7a1.
- N-Methylputrescine <=> 1-Methylpyrrolinium. N-Methylputrescine + Oxygen + H+ <=> 1-Methylpyrrolinium + Hydrogen peroxide + Ammonia (R04027, EC 1.4.3.21). Catalysed by primary-amine oxidase: Aoc2, Aoc3.
- Putrescine <=> N-Acetylputrescine. Acetyl-CoA + Putrescine <=> CoA + N-Acetylputrescine (R01154, EC 2.3.1.57). Catalysed by diamine N-acetyltransferase: Sat1 (100689427), Sat2 (100757665).
- Spermidine <=> Spermine. S-Adenosylmethioninamine + Spermidine <=> 5'-Methylthioadenosine + Spermine (R02869, EC 2.5.1.22). Catalysed by spermine synthase: Sms (100753198), 100765797, 100769528, 100769680.
- 5-Hydroxy-L-tryptophan <=> 5-Hydroxy-N-formylkynurenine. 5-Hydroxy-L-tryptophan + Oxygen <=> 5-Hydroxy-N-formylkynurenine (R02702, EC 1.13.11.52). Catalysed by indoleamine 2,3-dioxygenase: Ido2, Ido1.
- 5-Hydroxy-N-formylkynurenine <=> 5-Hydroxykynurenine. 5-Hydroxy-N-formylkynurenine + H2O <=> 5-Hydroxykynurenine + Formate (R04911, EC 3.5.1.9). Catalysed by arylformamidase: Afmid.
- L-Noradrenaline <=> 3,4-Dihydroxymandelaldehyde. L-Noradrenaline + H2O + Oxygen <=> 3,4-Dihydroxymandelaldehyde + Ammonia + Hydrogen peroxide (R02532, EC 1.4.3.4). Catalysed by monoamine oxidase: Maob, 100760815.
- 3,4-Dihydroxymandelaldehyde <=> L-Adrenaline. L-Adrenaline + H2O + Oxygen <=> 3,4-Dihydroxymandelaldehyde + Methylamine + Hydrogen peroxide (R02919, EC 1.4.3.4). Catalysed by monoamine oxidase: Maob, 100760815.
- L-Adrenaline <=> L-Metanephrine. S-Adenosyl-L-methionine + L-Adrenaline <=> S-Adenosyl-L-homocysteine + L-Metanephrine (R02920, EC 2.1.1.6). Catalysed by catechol O-methyltransferase: 100751123, Comt.
- L-Metanephrine <=> 3-Methoxy-4-hydroxyphenylglycolaldehyde. L-Metanephrine + H2O + Oxygen <=> 3-Methoxy-4-hydroxyphenylglycolaldehyde + Hydrogen peroxide + Methylamine (R04894, EC 1.4.3.4). Catalysed by monoamine oxidase: Maob, 100760815.
- 3-Methoxy-4-hydroxyphenylglycolaldehyde <=> 3-Methoxy-4-hydroxymandelate. 3-Methoxy-4-hydroxyphenylglycolaldehyde + NAD+ + H2O <=> 3-Methoxy-4-hydroxymandelate + NADH + H+ (R04891, EC 1.2.1.5). Catalysed by aldehyde dehydrogenase (NAD(P)+): 100755596, 100757371, Aldh3b2.
- 3-Methoxy-4-hydroxyphenylglycolaldehyde <=> 3-Methoxy-4-hydroxymandelate. 3-Methoxy-4-hydroxyphenylglycolaldehyde + NADP+ + H2O <=> 3-Methoxy-4-hydroxymandelate + NADPH + H+ (R04892, EC 1.2.1.5). Catalysed by aldehyde dehydrogenase (NAD(P)+): 100755596, 100757371, Aldh3b2.
- 3,4-Dihydroxymandelaldehyde <=> 3,4-Dihydroxyphenylethyleneglycol. 3,4-Dihydroxyphenylethyleneglycol + NAD+ <=> 3,4-Dihydroxymandelaldehyde + NADH + H+ (R04880, EC 1.1.1.1). Catalysed by S-(hydroxymethyl)glutathione dehydrogenase / alcohol dehydrogenase: Adh5; alcohol dehydrogenase 1/7: 100756617, Adh7, 100760081, 100773005; alcohol dehydrogenase 6: 100767061; alcohol dehydrogenase 4: 100767633.
- 3,4-Dihydroxyphenylethyleneglycol <=> 3-Methoxy-4-hydroxyphenylethyleneglycol. S-Adenosyl-L-methionine + 3,4-Dihydroxyphenylethyleneglycol <=> S-Adenosyl-L-homocysteine + 3-Methoxy-4-hydroxyphenylethyleneglycol (R04881, EC 2.1.1.6). Catalysed by catechol O-methyltransferase: 100751123, Comt.
- 3,4-Dihydroxymandelaldehyde <=> 3,4-Dihydroxymandelate. 3,4-Dihydroxymandelaldehyde + NAD+ + H2O <=> 3,4-Dihydroxymandelate + NADH + H+ (R04882, EC 1.2.1.5). Catalysed by aldehyde dehydrogenase (NAD(P)+): 100755596, 100757371, Aldh3b2.
- 3,4-Dihydroxymandelate <=> 3-Methoxy-4-hydroxymandelate. S-Adenosyl-L-methionine + 3,4-Dihydroxymandelate <=> S-Adenosyl-L-homocysteine + 3-Methoxy-4-hydroxymandelate (R04887, EC 2.1.1.6). Catalysed by catechol O-methyltransferase: 100751123, Comt.
- 3,4-Dihydroxymandelaldehyde <=> 3,4-Dihydroxymandelate. 3,4-Dihydroxymandelaldehyde + NADP+ + H2O <=> 3,4-Dihydroxymandelate + NADPH + H+ (R04883, EC 1.2.1.5). Catalysed by aldehyde dehydrogenase (NAD(P)+): 100755596, 100757371, Aldh3b2.
- L-Noradrenaline <=> L-Normetanephrine. S-Adenosyl-L-methionine + L-Noradrenaline <=> S-Adenosyl-L-homocysteine + L-Normetanephrine (R02534, EC 2.1.1.6). Catalysed by catechol O-methyltransferase: 100751123, Comt.
- L-Normetanephrine <=> 3-Methoxy-4-hydroxyphenylglycolaldehyde. L-Normetanephrine + H2O + Oxygen <=> 3-Methoxy-4-hydroxyphenylglycolaldehyde + Ammonia + Hydrogen peroxide (R04893, EC 1.4.3.4). Catalysed by monoamine oxidase: Maob, 100760815.
- L-Glutamate 5-semialdehyde <=> L-Glutamate. L-Glutamate 5-semialdehyde + NAD+ + H2O <=> L-Glutamate + NADH + H+ (R00245, EC 1.2.1.88). Catalysed by 1-pyrroline-5-carboxylate dehydrogenase: Aldh4a1.
- 3'-Phosphoadenylyl sulfate <=> Adenylyl sulfate. 3'-Phosphoadenylyl sulfate + H2O <=> Adenylyl sulfate + Orthophosphate (R00508, EC 3.1.3.7). Catalysed by 3'(2'), 5'-bisphosphate nucleotidase: Bpnt1 (100774047); Golgi-resident PAP phosphatase: Bpnt2 (100756245).
- D-Galactose <=> Galactitol. D-Galactose + NADH + H+ <=> Galactitol + NAD+ (R01093, EC 1.1.1.21). Catalysed by aldehyde reductase: Akr1b8, Akr1b1, 100757262, 100758120.
- D-Galactose <=> Galactitol. D-Galactose + NADPH + H+ <=> Galactitol + NADP+ (R01095, EC 1.1.1.21). Catalysed by aldehyde reductase: Akr1b8, Akr1b1, 100757262, 100758120.
- UDP-alpha-D-galactose <=> Lactose. UDP-alpha-D-galactose + D-Glucose <=> UDP + Lactose (R00503, EC 2.4.1.22). Catalysed by alpha-lactalbumin: Lalba (100758724); beta-1,4-galactosyltransferase 1: B4galt1; beta-1,4-galactosyltransferase 2: B4galt2.
- Lactose <=> alpha-D-Glucose + D-Galactose. Lactose + H2O <=> alpha-D-Glucose + D-Galactose (R01678, EC 3.2.1.108, 3.2.1.23). Catalysed by lactase-phlorizin hydrolase: Lct (100766856); beta-galactosidase: Glb1.
- Raffinose <=> Sucrose. Raffinose + H2O <=> D-Galactose + Sucrose (R01103, EC 3.2.1.22). Catalysed by alpha-galactosidase: Gla (100752709).
- Melibiose <=> D-Glucose. Melibiose + H2O <=> D-Galactose + D-Glucose (R01101, EC 3.2.1.22). Catalysed by alpha-galactosidase: Gla.
- D-Gal alpha 1->6D-Gal alpha 1->6D-Glucose <=> D-Galactose. D-Gal alpha 1->6D-Gal alpha 1->6D-Glucose + H2O <=> D-Galactose + Melibiose (R05549, EC 3.2.1.22). Catalysed by alpha-galactosidase: Gla.
- Raffinose <=> Stachyose. Stachyose + H2O <=> Raffinose + D-Galactose (R03634, EC 3.2.1.22). Catalysed by alpha-galactosidase: Gla.
